Reactions with no subsystem in Homo sapiens
Subsystem of Empty model structure (qLSLab/integrate), a genome-scale metabolic model of Homo sapiens. It holds 53 reactions and 39 genes.

1. SBPase
   ATPc + sedoheptulose7phosphatec => sedoheptulose1_7bisphosphatec + ADPc + Hc  (cytosol)
   Genes: PFKP or PFKL or PFKM

2. ALDO1
   sedoheptulose1_7bisphosphatec => DHAPc + erythrose4phosphatec  (cytosol)
   Genes: ALDOC or ALDOB or ALDOA

3. RRM2B2
   ADPc => dADPc + H2Oc  (cytosol)
   Genes: RRM1 and (RRM2B or RRM2)

4. IMPDH2
   H2Oc + IMPc + NADc => Hc + NADHc + xanthosine5Pc  (cytosol)
   Genes: IMPDH1 or IMPDH2

5. MetSynthesis
   4methylthio2oxobutanoicacidc + glutaminec + 2 Hc => glutamatec + methioninec  (cytosol)

6. Biomass
   0.505626 alaninec + 0.35926 argininec + 0.279425 asparaginec + 0.352607 aspartatec + 0.325996 glutaminec + 0.385872 glutamatec + 0.538891 glycinec + 0.412484 prolinec + 0.392525 serinec + 0.153018 methioninec + 0.31269 threoninec + 0.013306 tryptophanc + 0.126406 histidinec + 0.592114 lysinec + 0.352607 valinec + 0.545544 leucinec + 0.286078 isoleucinec + 0.259466 phenylalaninec + 0.159671 tyrosinec + 0.046571 cysteinec + 0.013183 dATPc + 0.009442 dCTPc + 0.009898 dGTPc + 0.013091 dTTPc + 0.039036 CTPc + 0.036117 GTPc + 0.053446 UTPc + 20.7045 ATPc + 20.6508 H2Oc + 0.275194 glucose6phosphatec + 0.020401 cholesterolc + 0.271039 palmitatec => biomassc + 20.6508 ADPc + 20.6508 Pic + 20.6508 Hc  (cytosol)

7. r0691
   acetoacetylACPc + Hc + NADPHc => R_3_hydroxybutanoyl_ACP + NADPc  (cytosol)
   Genes: FASN

8. r0681
   R_3_hydroxybutanoyl_ACP => but_2_enoyl_ACP + H2Oc  (cytosol)
   Genes: FASN

9. r0682
   Hc + NADPHc + but_2_enoyl_ACP => butyryl_ACP + NADPc  (cytosol)
   Genes: FASN

10. r0760
   malonylACPc + butyryl_ACP => 3_oxohexanoyl_ACP + CO2c + ACPc  (cytosol)
   Genes: FASN

11. r0761
   Hc + NADPHc + 3_oxohexanoyl_ACP => D_3_hydroxyhexanoyl_ACP + NADPc  (cytosol)
   Genes: FASN

12. r0762
   D_3_hydroxyhexanoyl_ACP => 2E_hexenoyl_ACP + H2Oc  (cytosol)
   Genes: FASN

13. r0763
   Hc + NADPHc + 2E_hexenoyl_ACP => hexanoyl_ACP + NADPc  (cytosol)
   Genes: FASN

14. r0764
   malonylACPc + hexanoyl_ACP => 3_oxooctanoyl_ACP + CO2c + ACPc  (cytosol)
   Genes: FASN

15. r0694
   Hc + NADPHc + 3_oxooctanoyl_ACP => R_3_hydroxyoctanoyl_ACP + NADPc  (cytosol)
   Genes: FASN

16. r0695
   R_3_hydroxyoctanoyl_ACP => 2E_octenoyl_ACP + H2Oc  (cytosol)
   Genes: FASN

17. r0765
   Hc + NADPHc + 2E_octenoyl_ACP => octanoyl_ACP + NADPc  (cytosol)
   Genes: FASN

18. r0766
   malonylACPc + octanoyl_ACP => 3_oxodecanoyl_ACP + CO2c + ACPc  (cytosol)
   Genes: FASN

19. r0692
   Hc + NADPHc + 3_oxodecanoyl_ACP => R_3_hydroxydecanoyl_ACP + NADPc  (cytosol)
   Genes: FASN

20. r0693
   R_3_hydroxydecanoyl_ACP => 2E_decenoyl_ACP + H2Oc  (cytosol)
   Genes: FASN

21. r0767
   Hc + NADPHc + 2E_decenoyl_ACP => decanoyl_ACP + NADPc  (cytosol)
   Genes: FASN

22. r0768
   malonylACPc + decanoyl_ACP => 3_oxododecanoyl_ACP + CO2c + ACPc  (cytosol)
   Genes: FASN

23. r0769
   Hc + NADPHc + 3_oxododecanoyl_ACP => D_3_hydroxydodecanoyl_ACP + NADPc  (cytosol)
   Genes: FASN

24. r0770
   D_3_hydroxydodecanoyl_ACP => 2E_dodecenoyl_ACP + H2Oc  (cytosol)
   Genes: FASN

25. r0712
   Hc + NADPHc + 2E_dodecenoyl_ACP => dodecanoyl_ACP + NADPc  (cytosol)
   Genes: FASN

26. r0713
   malonylACPc + dodecanoyl_ACP => 3_oxotetradecanoyl_ACP + CO2c + ACPc  (cytosol)
   Genes: FASN

27. r0701
   Hc + NADPHc + 3_oxotetradecanoyl_ACP => HMA + NADPc  (cytosol)
   Genes: FASN

28. r0702
   HMA => 2E_tetradecenoyl_ACP + H2Oc  (cytosol)
   Genes: FASN

29. r0771
   Hc + NADPHc + 2E_tetradecenoyl_ACP => tetradecanoyl_ACP + NADPc  (cytosol)
   Genes: FASN

30. r0772
   malonylACPc + tetradecanoyl_ACP => 3_oxohexadecanoyl_ACP + CO2c + ACPc  (cytosol)
   Genes: FASN

31. r0696
   Hc + NADPHc + 3_oxohexadecanoyl_ACP => R_3_hydroxypalmitoyl_ACP + NADPc  (cytosol)
   Genes: FASN

32. r0697
   R_3_hydroxypalmitoyl_ACP => 2E_hexadecenoyl_ACP + H2Oc  (cytosol)
   Genes: FASN

33. r0773
   Hc + NADPHc + 2E_hexadecenoyl_ACP => hexadecanoyl_ACP + NADPc  (cytosol)
   Genes: FASN

34. ABUTH
   hcarnc + H2Oc => 4aminobutyratec + histidinec  (cytosol)
   Genes: AQP8 or MIP or AQP5 or AQP2 or AQP4 or AQP1

35. HisAbutLigase
   4aminobutyratec + ATPc + histidinec => hcarnc + AMPc + 2 Hc + Ppic  (cytosol)
   Genes: CARNS1

36. bAlaSynthesis
   csnc + 3 H2Oc + 3 Hc + NADPHc => bAlac + CO2c + NADPc + 2 NH3c  (cytosol)

37. CystineReductaseNADPH
   cystinec + Hc + NADPHc => 2 cysteinec + NADPc  (cytosol)
   Genes: TXNRD2 or TXNRD1

38. CystineReductaseNADH
   cystinec + Hc + NADHc => 2 cysteinec + NADc  (cytosol)

39. CystinePyruvate
   cystinec + H2Oc => NH3c + pyruvatec  (cytosol)

40. FASN
   ACPc + acetylCoAc => acetylACPc + CoAc  (cytosol)
   Genes: FASN

41. AcetoacetylACPsynthesis
   acetylACPc + malonylACPc => ACPc + acetoacetylACPc + CO2c  (cytosol)
   Genes: FASN

42. MCAT
   ACPc + malonylCoAc => CoAc + malonylACPc  (cytosol)
   Genes: FASN

43. palmitateActivation
   ATPc + CoAc + palmitatec => AMPc + Ppic + palmitoylCoAc  (cytosol)
   Genes: ACSL4 or ACSL3 or ACSL1 or ACSL6

44. carnitineAcylTransferaseI
   carnitinec + palmitoylCoAc => CoAc + palmitoyl_carnitinec  (cytosol)
   Genes: CPT1A or CPT1C or CPT1B

45. RRM2B1
   GDPc => dGDPc + H2Oc  (cytosol)
   Genes: RRM1 and (RRM2B or RRM2)

46. RRM2B3
   UDPc => dUDPc + H2Oc  (cytosol)
   Genes: RRM1 and (RRM2B or RRM2)

47. RRM2B4
   CDPc => dCDPc + H2Oc  (cytosol)
   Genes: RRM1 and (RRM2B or RRM2)

48. PCC
   ATPm + HCO3m + propCoAm => ADPm + Hm + mmalCoAm + Pim  (mitochondrium)

49. MMALH
   mmalm + CoAm => H2Om + mmalCoAm  (mitochondrium)

50. betaOxidation
   7 CoAm + 7 FADm + 7 H2Om + 7 NADm + palmitoylCoAm => 8 acetylCoAm + 7 FADH2m + 7 Hm + 7 NADHm  (mitochondrium)
   Genes: ACADVL and HADHA and ETFB and ACADL and ACADM and ECHS1 and HADHB and ETFA and ACOX1 and ACAA2 Closed in the default model.

51. carnitineAcylTransferaseII
   CoAm + palmitoyl_carnitinem => carnitinem + palmitoylCoAm  (mitochondrium)
   Genes: CPT2

52. CystineGSH
   cystinec + 2 GSHc => 2 cysteinec + GSSGc  (cytosol)

53. bBDH
   3hydroxybutanoatem + NADm => acetoacetatem + Hm + NADHm  (mitochondrium)

Genes: ALDOC, ALDOB, ALDOA, PFKP, PFKL, PFKM, IMPDH1, IMPDH2, RRM1, RRM2B, RRM2, FASN, ACSL4, ACSL3, ACSL1, ACSL6, CPT1A, CPT1C, CPT1B, CPT2, ACADVL, HADHA, ETFB, ACADL, ACADM, ECHS1, HADHB, ETFA, ACOX1, ACAA2, CARNS1, AQP8, MIP, AQP5, AQP2, AQP4, AQP1, TXNRD2, TXNRD1